draftMeliloti (diCenzo-GC/Tn-Core): Ascorbate and aldarate metabolism
Organism: an organism or community that the file does not name
6 reactions and 6 genes.
The model file names no subsystems; reactions are grouped by the subsystem or pathway that their identifiers have in BiGG, VMH, KEGG or MetaCyc, so a group may be only a fragment of its pathway.

1. galactarate hydro lyase 5 dehydro 4 deoxy D glucarate forming, EC 4.2.1.42
   D-Mucic acid → H2O + 5-Dehydro-4-deoxy-D-glucarate  (cytosol)
   Genes: smb21326 or smb21426
   Note: PROTEIN_ASSOCIATION:(smb21326 or smb21426)

2. 5-Dehydro-4-deoxy-D-glucarate hydro-lyase (decarboxylating), EC 4.2.1.41
   H+ + 5-Dehydro-4-deoxy-D-glucarate → H2O + CO2 + 2,5-Dioxopentanoate  (cytosol)
   Genes: sma1440
   Note: PROTEIN_ASSOCIATION:sma1440

3. rxn07488, EC 5.1.3.-
   GDP-L-gulose ⇌ GDP-L-galactose  (cytosol)
   Genes: smc02640
   Note: PROTEIN_ASSOCIATION:smc02640

4. L-Arabinonate hydro-lyase, EC 4.2.1.25
   L-Arabinonate → H2O + 2-Dehydro-3-deoxy-L-pentonate  (cytosol)
   Genes: smb20890
   Note: PROTEIN_ASSOCIATION:smb20890

5. D-glucarate hydro-lyase, EC 4.2.1.40
   D-Glucarate → H2O + 2-Dehydro-3-deoxy-D-glucarate  (cytosol)
   Genes: sma0056
   Note: PROTEIN_ASSOCIATION:sma0056

6. D-Glucarate hydro-lyase, EC 4.2.1.40
   D-Glucarate → H2O + 5-Dehydro-4-deoxy-D-glucarate  (cytosol)
   Genes: sma0056
   Note: PROTEIN_ASSOCIATION:sma0056